JX_bin_33_pep (JianfengLiu1/Biohydrogen_GEMs_iMeta), a genome-scale metabolic model of an organism or community that the file does not name: subsystems with one or two reactions
The model file names no subsystems; reactions are grouped by the subsystem or pathway that their identifiers have in BiGG, VMH, KEGG or MetaCyc, so a group may be only a fragment of its pathway.

Pantothenate and CoA biosynthesis
1. 2-dehydropantoate formaldehyde-lyase (3-methyl-2-oxobutanoate-forming) (2DHPFALDL), EC 2.1.2.11, 4.1.2.12
   2-Dehydropantoate <=> 3-Methyl-2-oxobutanoate + Formaldehyde  (cytosol)

Transport, ABC system
1. GABA transport via ABC system  periplasm (4ABUTabcpp)
   4-Aminobutanoate [periplasm] + ATP [cytosol] + H2O [cytosol] => 4-Aminobutanoate [cytosol] + ADP [cytosol] + H+ [cytosol] + Phosphate [cytosol]
   Genes: JX_bin_33_GM001233

Cofactor and Prosthetic Group Biosynthesis, Thiamine Metabolism
1. 4 hydroxy benzyl alcohol dehydrogenase (4HBADH)
   4-Hydroxy-benzyl alcohol + NAD+ <=> 4-Hydroxybenzaldehyde + H+ + NADH  (cytosol)

Alanine, aspartate and glutamate metabolism
1. A4GA
   4-Aminobutanoate + Glyoxylate => Glycine + Succinic semialdehyde  (cytosol)

Propanoate metabolism
1. Acetyl-CoA synthase (propionate) (ACS2), EC 6.2.1.17
   ATP + CoA + Propionate (n-C3:0) => AMP + Propanoyl-CoA + Diphosphate  (cytosol)
   Genes: JX_bin_33_GM000814

Alternate Carbon, Butanediol Metabolism
1. Acetoin dehydrogenase (ACTD2)
   R Acetoin + CoA + NAD+ => Acetaldehyde + Acetyl-CoA + H+ + NADH  (cytosol)
   Genes: JX_bin_33_GM000223

Carbohydrate Metabolism
1. Arabino-3-hexulose-6-P Isomerase (AH6PI)
   D-Fructose 6-phosphate => Arabino-3-hexulose-6-P  (cytosol)
   Genes: JX_bin_33_GM000874
2. Ribulose-5-P Synthetase (RU5PS)
   Arabino-3-hexulose-6-P => Formaldehyde + D-Ribulose 5-phosphate  (cytosol)

Ubiquinone Biosynthesis
1. S-adenosylmethione:2-demthylmenaquinone methyltransferase (menaquinone 8) (AMMQT8)
   2-Demethylmenaquinone 8 + S-Adenosyl-L-methionine + H+ => S-Adenosyl-L-homocysteine + Menaquinol 8  (cytosol)

Nicotinate and nicotinamide metabolism
1. L-aspartate oxidase (ASPO2), EC 1.4.1.21
   L-Aspartate + NAD+ => 2 H+ + Iminoaspartate + NADH  (cytosol)
   Genes: JX_bin_33_GM000603

Pyrimidine metabolism (De novo)
1. DHR_1
   N-Carbamoyl-L-aspartate + H+ <=> (S)-Dihydroorotate + H2O  (cytosol)

Fatty Acid Degradation
1. Fatty acid  CoA ligase  tetradecanoate (FACOAL140)
   ATP + CoA + Tetradecanoate (n-C14:0) => AMP + Diphosphate + Tetradecanoyl-CoA (n-C14:0CoA)  (cytosol)
   Genes: JX_bin_33_GM001316

Methane metabolism
1. Formate dehydrogenase (FDH), EC 1.2.1.2
   Formate + NAD+ => CO2 + NADH  (cytosol)
   Genes: JX_bin_33_GM000715 and JX_bin_33_GM000716

Iron uptake and metabolism
1. Ferripyoverdine complex formation  P putida KT2440 specific (FE3PYOVDL2)
   Iron (Fe3+) + Pyoverdine P putida specific <=> Ferrypyoverdine P putida KT2440 specific  (extracellular space)
   Genes: none (spontaneous)

Central Metabolism
1. Fumarate reductase / succinate dehydrogenase (irreversible) (periplasmic, membrane potential dissipating) (FRD2rpp)
   2 H+ [periplasm] + Menaquinone 8 [cytosol] + Succinate [cytosol] => Fumarate [cytosol] + 2 H+ [cytosol] + Menaquinol 8 [cytosol]
   Genes: JX_bin_33_GM001149
2. 2-ketoglutarate ferredoxin oxidoreductase (OOR2r)
   2-Oxoglutarate + CoA + Ferredoxin (oxidized form 4:2) <=> CO2 + Ferredoxin (reduced form 4:2) + H+ + Succinyl-CoA  (cytosol)

Glutamate metabolism
1. Glutamate Decarboxylase (GLUDC), EC 4.1.1.15
   L-Glutamate + H+ => 4-Aminobutanoate + CO2  (cytosol)
   Genes: JX_bin_33_GM000572
2. Glutamine synthetase (GLNS), EC 6.3.1.2
   ATP + L-Glutamate + Ammonium => ADP + L-Glutamine + H+ + Phosphate  (cytosol)

Carbohydrates and related molecules
1. Glyoxalate carboligase (GLXCBL), EC 4.1.1.47
   2 Glyoxylate + H+ => 2 Hydroxy 3 oxopropanoate + CO2  (cytosol)
   Genes: JX_bin_33_GM000899
2. 2 hydroxy 3 oxopropionate reductase  NAD (HOXPRx), EC 1.1.1.60
   (R)-Glycerate + NAD+ <=> 2 Hydroxy 3 oxopropanoate + H+ + NADH  (cytosol)

Lipid Metabolism
1. Glycerate kinase (GLYCK_1)
   ATP + (R)-Glycerate => 3-Phospho-D-glycerate + ADP + H+  (cytosol)

Hydrogen production
1. Bidirectional [NiFe] Hydrogenase (H2ASE_syn), EC 1.12.1.3, 1.12.1.5
   H+ + NADPH => Hydrogen + NADP+  (cytosol)
   Genes: JX_bin_33_GM000652

Butanoate metabolism
1. HCO3 equilibration reaction (HCO3E), EC 4.2.1.1
   CO2 + H2O <=> H+ + Bicarbonate  (cytosol)
   Genes: JX_bin_33_GM001554 (can also be spontaneous)

Terpenoid backbone biosynthesis
1. 1-hydroxy-2-methyl-2-(E)-butenyl 4-diphosphate reductase (ipdp) (IPDPS_syn), EC 1.17.1.2
   1-hydroxy-2-methyl-2-(E)-butenyl 4-diphosphate + H+ + NADPH => H2O + Isopentenyl diphosphate + NADP+  (cytosol)

Starch and sucrose metabolism
1. Alpha glucosidase (MALT), EC 3.2.1.20
   H2O + Maltose => 2 D-Glucose  (cytosol)
   Genes: JX_bin_33_GM000830
2. Beta-glucosidase (BGLA), EC 3.2.1.21, 3.2.1.74
   CELB + H2O <=> 2 D-Glucose  (cytosol)

Cysteine and methionine metabolism
1. METRR
   L-Methionine <=> D-Methionine  (cytosol)

Inositol phosphate metabolism
1. Myo Inositol 1 phosphate synthase (MI1PS), EC 5.5.1.4
   D-Glucose 6-phosphate => 1D-myo-Inositol 1-phosphate  (cytosol)

Other
1. Ammomnium proton dissociation (NH3c)
   H+ + Ammonia <=> Ammonium  (cytosol)
   Genes: none (spontaneous)

NAD Metabolism
1. NMN synthetase (NMNS), EC 2.4.2.12
   H+ + Nicotinamide + 5-Phospho-alpha-D-ribose 1-diphosphate => NMN + Diphosphate  (cytosol)

Biomass and maintenance functions
1. Nucleoside-triphosphatase (ATP) (NTP1), EC 3.6.1.15, 3.6.1.3, 3.6.1.5, 3.6.1.8, 3.6.3.1, 3.6.3.10, 3.6.3.11, 3.6.3.12, 3.6.3.14, 3.6.3.15, 3.6.3.16, 3.6.3.17, 3.6.3.18, 3.6.3.19, 3.6.3.2, 3.6.3.20, 3.6.3.21, 3.6.3.22, 3.6.3.23, 3.6.3.24, 3.6.3.25, 3.6.3.26, 3.6.3.27, 3.6.3.28, 3.6.3.29, 3.6.3.3, 3.6.3.30, 3.6.3.31, 3.6.3.32, 3.6.3.33, 3.6.3.34, 3.6.3.35, 3.6.3.36, 3.6.3.37, 3.6.3.38, 3.6.3.39, 3.6.3.4, 3.6.3.40, 3.6.3.41, 3.6.3.42, 3.6.3.43, 3.6.3.44, 3.6.3.46, 3.6.3.47, 3.6.3.48, 3.6.3.49, 3.6.3.5, 3.6.3.50, 3.6.3.51, 3.6.3.52, 3.6.3.53, 3.6.3.54, 3.6.3.6, 3.6.3.7, 3.6.3.8, 3.6.3.9, 3.6.4.1, 3.6.4.10, 3.6.4.11, 3.6.4.12, 3.6.4.13, 3.6.4.2, 3.6.4.3, 3.6.4.4, 3.6.4.5, 3.6.4.6, 3.6.4.7, 3.6.4.8, 3.6.4.9
   ATP + H2O => ADP + H+ + Phosphate  (cytosol)
   Genes: JX_bin_33_GM000374 or JX_bin_33_GM000557
2. ATP maintenance requirement (ATPM), EC 3.6.1.15, 3.6.1.3, 3.6.1.5
   ATP + H2O => ADP + H+ + Phosphate  (cytosol)

TCA cycle
1. Pyruvate carboxylase (PC), EC 6.4.1.1
   ATP + Bicarbonate + Pyruvate => ADP + H+ + Oxaloacetate + Phosphate  (cytosol)
   Genes: JX_bin_33_GM001489 and JX_bin_33_GM001490

Glycolysis
1. PDH2
   CoA + FMN C17H19N4O9P + H+ + Pyruvate => Acetyl-CoA + CO2 + Reduced FMN  (cytosol)

Oxidoreduction of electron transfer metabolites
1. Succinyl-coA reductase (NADPH) (SSCOARy), EC 1.2.1.76
   H+ + NADPH + Succinyl-CoA <=> CoA + NADP+ + Succinic semialdehyde  (cytosol)

PEP-dependent transporter
1. TGTpts
   Phosphoenolpyruvate [cytosol] + Tagatose [extracellular space] => Pyruvate [cytosol] + D-Tagatose 6-phosphate [cytosol]
2. UACCpts
   H2O [cytosol] + Phosphoenolpyruvate [cytosol] + UDP-N-acetyl-3-O-(1-carboxyvinyl)-D-glucosamine [extracellular space] => 3 H+ [cytosol] + Phosphate [cytosol] + Pyruvate [cytosol] + UDP-N-acetyl-3-O-(1-carboxyvinyl)-D-glucosamine [cytosol]

Tryptophan metabolism
1. Tryptophan transaminase (TRPTA), EC 2.6.1.27
   2-Oxoglutarate + L-Tryptophan <=> L-Glutamate + Indolepyruvate  (cytosol)
   Genes: JX_bin_33_GM000321 or JX_bin_33_GM000875 or JX_bin_33_GM001362

Aminosugar metabolism
1. UDP-N-acetyl-D-glucosamine 2-epimerase (Hydrolysis) (UAG2EMA), EC 3.2.1.183, 5.1.3.14, 5.1.3.7
   H2O + UDP-N-acetyl-D-glucosamine <=> N-Acetyl-D-mannosamine + H+ + UDP  (cytosol)
   Genes: JX_bin_33_GM001196

Amino sugar and nucleotide sugar metabolism
1. UAGHD
   H+ + NADH + UDP-N-acetyl-3-O-(1-carboxyvinyl)-D-glucosamine => NAD+ + UDP-N-acetylmuramate  (cytosol)

UREA CYCLE
1. Urease (UREA), EC 3.5.1.5
   H2O + 2 H+ + Urea => CO2 + 2 Ammonium  (cytosol)

Cofactor biosynthesis: Folate biosynthesis
1. 5, 10 methylenetetrahydrofolate reductase NADPH (MTHFR3_1), EC 1.5.1.20
   H+ + 5,10-Methylenetetrahydrofolate + NADPH => 5-Methyltetrahydrofolate + NADP+  (cytosol)

Glyoxylate and dicarboxylate metabolism
1. Hydroxypyruvate decarboxylase (HPYRDC), EC 4.1.1.40
   Hydroxypyruvate + H+ => CO2 + Glycolaldehyde  (cytosol)

Energy Metabolism
1. Ferredoxin NADPH linked hydrogenase (HYDFDN2r)
   Ferredoxin (oxidized form 4:2) + 2 Hydrogen + NADP+ <=> Ferredoxin (reduced form 4:2) + 3 H+ + NADPH  (cytosol)

Cell Wall/Membrane/Envelope Metabolism
1. UDP-N-acetylglucosamine 1-carboxyvinyltransferase (UAGCVT_1)
   Phosphoenolpyruvate + UDP-N-acetyl-D-glucosamine => H+ + Phosphate + UDP-N-acetyl-3-O-(1-carboxyvinyl)-D-glucosamine  (cytosol)

Stickland Reaction
1. D-alanine transaminase (ALATA_D), EC 2.6.1.21
   2-Oxoglutarate + D-Alanine <=> D-Glutamate + Pyruvate  (cytosol)

Citrate cycle (TCA cycle)
1. Isocitrate dehydrogenase (NAD) (ICDHx), EC 1.1.1.286, 1.1.1.41
   Isocitrate + NAD+ => 2-Oxoglutarate + CO2 + NADH  (cytosol)

Glycerolipid metabolism
1. D-Glyceraldehyde dehydrogenase (GLYALDDr), EC 1.2.1.3
   D-Glyceraldehyde + H2O + NAD+ => (R)-Glycerate + 2 H+ + NADH  (cytosol)

Ubiquinone and other terpenoid-quinone biosynthesis
1. 2 succinyl 6 hydroxy 2 4 cyclohexadiene 1 carboxylate synthase (2S6HCCi), EC 2.2.1.9, 2.5.1.64, 4.1.1.71
   2-Oxoglutarate + H+ + Isochorismate => 2-Succinyl-6-hydroxy-2,4-cyclohexadiene-1-carboxylate + CO2 + Pyruvate  (cytosol)

Glycine, serine and threonine metabolism
1. Aminoacetaldehyde CO2 ligase  spontaneous reaction (AALDCDLsi)
   2-Aminomalonate semialdehyde + H+ => Aminoacetaldehyde + CO2  (cytosol)

Nitrite metabolism
1. Hydroxylamine reductase (HAMR), EC 1.7.1.10, 1.7.99.1
   2 H+ + Hydroxylamine + NADH <=> H2O + NAD+ + Ammonium  (cytosol)